Lactobacillus salivarius UCC118 (Tjmoutinho/Lactobacillus): Glutathione metabolism
Organism: Ligilactobacillus salivarius UCC118
4 reactions and 4 genes.
The model file names no subsystems; reactions are grouped by the subsystem or pathway that their identifiers have in BiGG, VMH, KEGG or MetaCyc, so a group may be only a fragment of its pathway.

1. L-cysteinylglycine dipeptidase, EC 3.4.11.1, 3.4.11.2, 3.4.11.23
   H2O + Cys-Gly <-> Glycine + L-Cysteine  (cytosol)
   Genes: 362948_._14_._peg_._1343 or 362948_._14_._peg_._1156

2. L-Glutamate:L-cysteine gamma-ligase (ADP-forming), EC 6.3.2.2
   ATP + L-Glutamate + L-Cysteine -> ADP + Phosphate + H+ + gamma-Glutamylcysteine  (cytosol)
   Genes: 362948_._14_._peg_._134

3. glutathione gamma-glutamylaminopeptidase, EC 2.3.2.2, 3.4.19.13
   L-Glutamate + Cys-Gly -> H2O + GSH  (cytosol)

4. Thiosulfate:thiol sulfurtransferase, EC 2.8.1.3
   2 GSH + H2S2O3 <-> H+ + Sulfite + Oxidized glutathione + H2S  (cytosol)
   Genes: 362948_._14_._peg_._935